AGORA 1.03 Butyrivibrio fibrisolvens 16/4: Reactions with no subsystem
Organism: Butyrivibrio fibrisolvens 16/4
6 reactions and 16 genes.

1. ATP synthase (four protons for one ATP)
   ADP [cytosol] + 4 proton [extracellular space] + hydrogenphosphate [cytosol] -> ATP [cytosol] + Water [cytosol] + 3 proton [cytosol]
   Genes: (657324.3.peg.2703 and 657324.3.peg.2704 and 657324.3.peg.2705 and 657324.3.peg.2706 and 657324.3.peg.2707 and 657324.3.peg.2708 and 657324.3.peg.2709 and 657324.3.peg.2710) or (657324.3.peg.662 and 657324.3.peg.663 and 657324.3.peg.664 and 657324.3.peg.665 and 657324.3.peg.666 and 657324.3.peg.667 and 657324.3.peg.668)

2. hydrogen:ferredoxin oxidoreductase
   Reduced ferredoxin -> Oxidized ferredoxin + Hydrogen  (cytosol)

3. NADH dehydrogenase (menaquinone-8 & 0 protons)
   proton + Menaquinone 8 + Nicotinamide adenine dinucleotide - reduced -> Menaquinol 8 + Nicotinamide adenine dinucleotide  (cytosol)
   Genes: 657324.3.peg.1088

4. NADH dehydrogenase (ubiquinone-8 )
   proton + Nicotinamide adenine dinucleotide - reduced + Ubiquinone-8 -> Nicotinamide adenine dinucleotide + Ubiquinol-8  (cytosol)
   Genes: 657324.3.peg.1088

5. NADH dehydrogenase (demethylmenaquinone-8 & 0 protons)
   2-Demethylmenaquinone 8 + proton + Nicotinamide adenine dinucleotide - reduced -> 2-Demethylmenaquinol 8 + Nicotinamide adenine dinucleotide  (cytosol)
   Genes: 657324.3.peg.1088

6. biomass525
   0.0078094 acyl carrier protein + 0.092476 Peptidoglycan polymer (n subunits) + 0.50006 L-alanine + 0.0078094 S-Adenosyl-L-methionine + 0.28827 L-argininium(1+) + 0.23468 L-asparagine + 0.23468 L-aspartate(1-) + 40.1701 ATP + 0.0078094 calcium(2+) + 0.0078094 Chloride + 0.0078094 Coenzyme A + 0.0078094 Co2+ + 0.12988 CTP + 0.0078094 Cu2+ + 0.08898 L-cysteine + 0.011747 dATP + 0.011747 dCTP + 0.011747 dGTP + DNA replication + 0.011747 dTTP + 0.0078094 Flavin adenine dinucleotide oxidized + 0.0078094 Fe2+ + 0.0078094 Fe3+ + 0.25601 L-glutamine + 0.25601 L-glutamate(1-) + 0.5958 Glycine + 0.2091 GTP + 34.7965 Water + 0.092623 L-histidine + 0.28255 L-isoleucine + 0.0078094 potassium + 0.43866 L-leucine + 0.33355 L-lysinium(1+) + 0.14934 L-methionine + 0.0078094 magnesium + 0.0078094 Mn2+ + 0.0078094 Nicotinamide adenine dinucleotide + 0.0078094 Nicotinamide adenine dinucleotide phosphate + 0.18056 L-phenylalanine + 0.21543 L-proline + Protein biosynthesis + 0.0078094 Pyridoxal 5-phosphate + 0.0078094 Riboflavin + RNA transcription + 0.2097 L-serine + 0.0078094 sulfate + 0.24665 L-threonine + 0.055157 L-tryptophan + 0.13425 L-tyrosine + 0.092476 Undecaprenyl diphosphate + 0.14027 UTP + 0.4116 L-valine + 0.0078094 Zinc -> 0.092476 Peptidoglycan polymer (n-1 subunits) + 40 ADP + 0.0078094 apoprotein + Produced biomass + 40 proton + 39.9922 hydrogenphosphate + 0.6024 Diphosphate  (cytosol)